D-Alanine metabolism in Staphylococcus lugdunensis
Subsystem of 28035.9 (emmamglass/PATHGENN), a genome-scale metabolic model of Staphylococcus lugdunensis. It holds 4 reactions and 11 genes.
The model file names no subsystems; reactions are grouped by the subsystem or pathway that their identifiers have in BiGG, VMH, KEGG or MetaCyc, so a group may be only a fragment of its pathway.
Gene identifiers with a prefix, such as slg:SLGD_01492, appear to be sequence matches in KEGG and can belong to other species.

1. ALAR, EC 5.1.1.1
   L-Alanine <-> D-Alanine  (cytosol)
   Genes: slg:SLGD_01492 or slg:SLGD_00946

2. ALAALAr, EC 6.3.2.4
   2 D-Alanine + ATP -> Ala-Ala + ADP + Phosphate + H+  (cytosol)
   Genes: slg:SLGD_00939

3. D-Alanine:poly(ribitol phosphate) ligase (AMP-forming), EC 6.1.1.13
   (Ribitol phosphate)n + ATP + D-Alanine <-> O-D-Alanyl-poly(ribitol phosphate) + AMP + PPi + H+  (cytosol)
   Genes: slg:SLGD_01939 or pcc:PCC21_006030 or clb:Clo1100_0584 or bcy:Bcer98_1744 or slg:SLGD_01941 or paen:P40081_27165 or clb:Clo1100_0885

4. D-Alanine Aminotransferase, EC 2.6.1.21
   2-Oxoglutarate + D-Alanine <-> D-Glutamate + Pyruvate  (cytosol)
   Genes: slg:SLGD_01180

Genes: slg:SLGD_00939, slg:SLGD_01939, pcc:PCC21_006030, clb:Clo1100_0584, bcy:Bcer98_1744, slg:SLGD_01941, paen:P40081_27165, clb:Clo1100_0885, slg:SLGD_01180, slg:SLGD_01492, slg:SLGD_00946